Cardiolipin Biosynthesis CL(18:1(9Z)/20:4(5Z,8Z,11Z,14Z)/22:5(7Z,10Z,13Z,16Z,19Z)/22:5(4Z,7Z,10Z,13Z,16Z)) (SMP0071052, PW072068)

Organism: Mus musculus
Category: Metabolic

Description
Cardiolipin (CL) is an important component of the inner mitochondrial membrane where it constitutes about 20% of the total lipid composition. It is essential for the optimal function of numerous enzymes that are involved in mitochondrial energy metabolism (Wikipedia). Cardiolipin biosynthesis occurs mainly in the mitochondria, but there also exists an alternative synthesis route for CDP-diacylglycerol that takes place in the endoplasmic reticulum. This second route may supplement this pathway. All membrane-localized enzymes are coloured dark green in the image. First, dihydroxyacetone phosphate (or glycerone phosphate) from glycolysis is used by the cytosolic enzyme glycerol-3-phosphate dehydrogenase [NAD(+)] to synthesize sn-glycerol 3-phosphate. Second, the mitochondrial outer membrane enzyme glycerol-3-phosphate acyltransferase esterifies an acyl-group to the sn-1 position of sn-glycerol 3-phosphate to form 1-acyl-sn-glycerol 3-phosphate (lysophosphatidic acid or LPA). Third, the enzyme 1-acyl-sn-glycerol-3-phosphate acyltransferase converts LPA into phosphatidic acid (PA or 1,2-diacyl-sn-glycerol 3-phosphate) by esterifying an acyl-group to the sn-2 position of the glycerol backbone. PA is then transferred to the inner mitochondrial membrane to continue cardiolipin synthesis. Fourth, magnesium-dependent phosphatidate cytidylyltransferase catalyzes the conversion of PA into CDP-diacylglycerol. Fifth, CDP-diacylglycerol--glycerol-3-phosphate 3-phosphatidyltransferase synthesizes phosphatidylglycerophosphate (PGP). Sixth, phosphatidylglycerophosphatase and protein-tyrosine phosphatase dephosphorylates PGP to form phosphatidylglycerol (PG). Last, cardiolipin synthase catalyzes the synthesis of cardiolipin by transferring a phosphatidyl group from a second CDP-diacylglycerol to PG. It requires a divalent metal cation cofactor.

Proteins
Glycerol-3-phosphate acyltransferase 1, mitochondrial (Gpam, Q61586); Phosphatidylglycerophosphatase and protein-tyrosine phosphatase 1 (Ptpmt1, Q66GT5); CDP-diacylglycerol--glycerol-3-phosphate 3-phosphatidyltransferase, mitochondrial (Pgs1, Q8BHF7); Phosphatidate cytidylyltransferase 2 (Cds2, Q99L43); 1-acyl-sn-glycerol-3-phosphate acyltransferase epsilon (Agpat5, Q9D1E8); Cardiolipin synthase (CMP-forming) (Crls1, Q80ZM8); Glycerol-3-phosphate dehydrogenase [NAD(+)], cytoplasmic (Gpd1, P13707)

Metabolites
Arachidonyl-CoA; CDP-DG(18:1(9Z)/20:4(5Z,8Z,11Z,14Z)); CDP-DG(22:5(7Z,10Z,13Z,16Z,19Z)/22:5(4Z,7Z,10Z,13Z,16Z)); CL(18:1(9Z)/20:4(5Z,8Z,11Z,14Z)/22:5(7Z,10Z,13Z,16Z,19Z)/22:5(4Z,7Z,10Z,13Z,16Z)); Coenzyme A; Cytidine monophosphate; Cytidine triphosphate; Dihydroxyacetone phosphate; Glycerol 3-phosphate; Hydrogen Ion; LPA(18:1(9Z)/0:0); NAD; NADH; Oleoyl-CoA; PA(18:1(9Z)/20:4(5Z,8Z,11Z,14Z)); PG(18:1(9Z)/20:4(5Z,8Z,11Z,14Z)); PGP(18:1(9Z)/20:4(5Z,8Z,11Z,14Z)); Phosphate; Pyrophosphate; Water

Reactions
1. NADH + Dihydroxyacetone phosphate + Hydrogen Ion => NAD + Glycerol 3-phosphate; catalyst: Glycerol-3-phosphate dehydrogenase [NAD(+)], cytoplasmic (Gpd1)
2. Oleoyl-CoA + Glycerol 3-phosphate => Coenzyme A + LPA(18:1(9Z)/0:0); catalyst: Glycerol-3-phosphate acyltransferase 1, mitochondrial (Gpam)
3. LPA(18:1(9Z)/0:0) + Arachidonyl-CoA => PA(18:1(9Z)/20:4(5Z,8Z,11Z,14Z)) + Coenzyme A; catalyst: 1-acyl-sn-glycerol-3-phosphate acyltransferase epsilon (Agpat5)
4. Transport: PA(18:1(9Z)/20:4(5Z,8Z,11Z,14Z)) [Mitochondrial Outer Membrane] => PA(18:1(9Z)/20:4(5Z,8Z,11Z,14Z)) [Mitochondrial Inner Membrane]
5. PA(18:1(9Z)/20:4(5Z,8Z,11Z,14Z)) + Cytidine triphosphate => CDP-DG(18:1(9Z)/20:4(5Z,8Z,11Z,14Z)) + Pyrophosphate; catalyst: Phosphatidate cytidylyltransferase 2 (Cds2); EC 2.7.7.41
6. CDP-DG(18:1(9Z)/20:4(5Z,8Z,11Z,14Z)) + Glycerol 3-phosphate => Cytidine monophosphate + PGP(18:1(9Z)/20:4(5Z,8Z,11Z,14Z)); catalyst: CDP-diacylglycerol--glycerol-3-phosphate 3-phosphatidyltransferase, mitochondrial (Pgs1); EC 2.7.8.5
7. Water + PGP(18:1(9Z)/20:4(5Z,8Z,11Z,14Z)) => Phosphate + PG(18:1(9Z)/20:4(5Z,8Z,11Z,14Z)); catalyst: Phosphatidylglycerophosphatase and protein-tyrosine phosphatase 1 (Ptpmt1)
8. CDP-DG(22:5(7Z,10Z,13Z,16Z,19Z)/22:5(4Z,7Z,10Z,13Z,16Z)) + PG(18:1(9Z)/20:4(5Z,8Z,11Z,14Z)) => Cytidine monophosphate + CL(18:1(9Z)/20:4(5Z,8Z,11Z,14Z)/22:5(7Z,10Z,13Z,16Z,19Z)/22:5(4Z,7Z,10Z,13Z,16Z)); catalyst: Cardiolipin synthase (CMP-forming) (Crls1)

Linked pathways
Glycolysis via Dihydroxyacetone phosphate